Carotenoid biosynthesis in Gordonibacter pamelaeae 7-10-1-b
Subsystem of Path2Models BMID000000142518, a genome-scale metabolic model of Gordonibacter pamelaeae 7-10-1-b. It holds 1 reaction and 1 gene.
The model assigns no subsystems; reactions are grouped by the KEGG pathway of their KEGG reaction, so a group may be only a fragment of its pathway. Arrows are two-way because the pipeline did not curate directions.

1. 7,9,7',9'-tetracis-lycopene cis-trans-isomerase, EC 5.2.1.13
   lycopene <=> 7,7',9,9'-tetra-cis-lycopene  (intracellular)
   Genes: GPA_25090